output_orthofinder_from_IAI1 (PaulineGHG/aucomana): 3,8-divinyl-chlorophyllide a biosynthesis III (aerobic, light independent)
Organism: an organism or community that the file does not name
3 reactions and 3 genes.

- uroporphyrinogen-III + 4 H+ => coproporphyrinogen III + 4 CO2 in the cytosol. uroporphyrinogen decarboxylase, encoded by UTI89_C3822.
- coproporphyrinogen III + 2 H+ + dioxygen => protoporphyrinogen IX + 2 CO2 + 2 H2O in the cytosol. coproporphyrinogen III oxidase, encoded by UTI89_C2769.
- protoporphyrinogen IX + 3 dioxygen => protoporphyrin IX + 3 hydrogen peroxide in the cytosol. protoporphyrin oxidase, flavoprotein, encoded by UTI89_C4435.

Genes: UTI89_C4435, UTI89_C2769, UTI89_C3822